ecModel (SysBioChalmers/EnzymeConstrained_humanModels): Carnitine shuttle (endoplasmic reticular) (part 1 of 2)
Organism: Homo sapiens
311 reactions and 7 genes.

reaction | equation | compartment | EC | gene rule | PMID
HMR_2778 | L-carnitine [cytosol] + O-acetylcarnitine [endoplasmic reticulum] => L-carnitine [endoplasmic reticulum] + O-acetylcarnitine [cytosol] | several | - | SLC22A5 | -
HMR_2825 | L-carnitine [endoplasmic reticulum] + L-oleoylcarnitine [cytosol] => L-carnitine [cytosol] + L-oleoylcarnitine [endoplasmic reticulum] | several | - | SLC22A5 | -
HMR_2783 | L-carnitine [cytosol] + malonyl-carnitin [endoplasmic reticulum] => L-carnitine [endoplasmic reticulum] + malonyl-carnitin [cytosol] | several | - | SLC25A20 or SLC25A29 | -
HMR_2829 | (9E)-octadecenoylcarnitine [cytosol] + L-carnitine [endoplasmic reticulum] => (9E)-octadecenoylcarnitine [endoplasmic reticulum] + L-carnitine [cytosol] | several | - | SLC22A5 | -
HMR_2830No1: (No1) | (9E)-octadecenoylcarnitine [endoplasmic reticulum] + CoA [endoplasmic reticulum] + 7.215e-06 prot_P43155 [extracellular] => (9E)-octadecenoyl-CoA [endoplasmic reticulum] + L-carnitine [endoplasmic reticulum] | several | - | CRAT | -
HMR_2833 | (6Z,9Z)-octadecadienoylcarnitine [cytosol] + L-carnitine [endoplasmic reticulum] => (6Z,9Z)-octadecadienoylcarnitine [endoplasmic reticulum] + L-carnitine [cytosol] | several | - | SLC22A5 | -
HMR_2834No1: (No1) | (6Z,9Z)-octadecadienoylcarnitine [endoplasmic reticulum] + CoA [endoplasmic reticulum] + 7.215e-06 prot_P43155 [extracellular] => (6Z,9Z)-octadecadienoyl-CoA [endoplasmic reticulum] + L-carnitine [endoplasmic reticulum] | several | - | CRAT | -
HMR_2845 | (8Z,11Z)-eicosadienoylcarnitine [cytosol] + L-carnitine [endoplasmic reticulum] => (8Z,11Z)-eicosadienoylcarnitine [endoplasmic reticulum] + L-carnitine [cytosol] | several | - | SLC22A5 | -
HMR_2845_REV: (reversible) | (8Z,11Z)-eicosadienoylcarnitine [endoplasmic reticulum] + L-carnitine [cytosol] => (8Z,11Z)-eicosadienoylcarnitine [cytosol] + L-carnitine [endoplasmic reticulum] | several | - | SLC22A5 | -
HMR_2847 | (5Z,8Z,11Z)-eicosatrienoylcarnitine [cytosol] + L-carnitine [endoplasmic reticulum] => (5Z,8Z,11Z)-eicosatrienoylcarnitine [endoplasmic reticulum] + L-carnitine [cytosol] | several | - | SLC22A5 | -
HMR_2847_REV: (reversible) | (5Z,8Z,11Z)-eicosatrienoylcarnitine [endoplasmic reticulum] + L-carnitine [cytosol] => (5Z,8Z,11Z)-eicosatrienoylcarnitine [cytosol] + L-carnitine [endoplasmic reticulum] | several | - | SLC22A5 | -
HMR_2861: HMR 2861 | (6Z,9Z,12Z,15Z)-octadecatetraenoylcarnitine [cytosol] + L-carnitine [endoplasmic reticulum] => (6Z,9Z,12Z,15Z)-octadecatetraenoylcarnitine [endoplasmic reticulum] + L-carnitine [cytosol] | several | - | SLC22A5 | -
HMR_2861_REV: (reversible) | (6Z,9Z,12Z,15Z)-octadecatetraenoylcarnitine [endoplasmic reticulum] + L-carnitine [cytosol] => (6Z,9Z,12Z,15Z)-octadecatetraenoylcarnitine [cytosol] + L-carnitine [endoplasmic reticulum] | several | - | SLC22A5 | -
HMR_2863 | (8Z,11Z,14Z,17Z)-eicosatetraenoylcarnitine [cytosol] + L-carnitine [endoplasmic reticulum] => (8Z,11Z,14Z,17Z)-eicosatetraenoylcarnitine [endoplasmic reticulum] + L-carnitine [cytosol] | several | - | SLC22A5 | -
HMR_2863_REV: (reversible) | (8Z,11Z,14Z,17Z)-eicosatetraenoylcarnitine [endoplasmic reticulum] + L-carnitine [cytosol] => (8Z,11Z,14Z,17Z)-eicosatetraenoylcarnitine [cytosol] + L-carnitine [endoplasmic reticulum] | several | - | SLC22A5 | -
HMR_2865: HMR 2865 | (5Z,8Z,11Z,14Z,17Z)-eicosapentaenoylcarnitine [cytosol] + L-carnitine [endoplasmic reticulum] => (5Z,8Z,11Z,14Z,17Z)-eicosapentaenoylcarnitine [endoplasmic reticulum] + L-carnitine [cytosol] | several | - | SLC22A5 | -
HMR_2865_REV: (reversible) | (5Z,8Z,11Z,14Z,17Z)-eicosapentaenoylcarnitine [endoplasmic reticulum] + L-carnitine [cytosol] => (5Z,8Z,11Z,14Z,17Z)-eicosapentaenoylcarnitine [cytosol] + L-carnitine [endoplasmic reticulum] | several | - | SLC22A5 | -
HMR_2867 | (7Z,10Z,13Z,16Z,19Z)-docosapentaenoylcarnitine [cytosol] + L-carnitine [endoplasmic reticulum] => (7Z,10Z,13Z,16Z,19Z)-docosapentaenoylcarnitine [endoplasmic reticulum] + L-carnitine [cytosol] | several | - | SLC22A5 | -
HMR_2867_REV: (reversible) | (7Z,10Z,13Z,16Z,19Z)-docosapentaenoylcarnitine [endoplasmic reticulum] + L-carnitine [cytosol] => (7Z,10Z,13Z,16Z,19Z)-docosapentaenoylcarnitine [cytosol] + L-carnitine [endoplasmic reticulum] | several | - | SLC22A5 | -
HMR_2871 | (11Z,14Z,17Z)-eicosatrienoylcarnitine [cytosol] + L-carnitine [endoplasmic reticulum] => (11Z,14Z,17Z)-eicosatrienoylcarnitine [endoplasmic reticulum] + L-carnitine [cytosol] | several | - | SLC22A5 | -
HMR_2871_REV: (reversible) | (11Z,14Z,17Z)-eicosatrienoylcarnitine [endoplasmic reticulum] + L-carnitine [cytosol] => (11Z,14Z,17Z)-eicosatrienoylcarnitine [cytosol] + L-carnitine [endoplasmic reticulum] | several | - | SLC22A5 | -
HMR_2873 | 13,16,19-docosatrienoylcarnitine [cytosol] + L-carnitine [endoplasmic reticulum] => 13,16,19-docosatrienoylcarnitine [endoplasmic reticulum] + L-carnitine [cytosol] | several | - | SLC22A5 | -
HMR_2873_REV: (reversible) | 13,16,19-docosatrienoylcarnitine [endoplasmic reticulum] + L-carnitine [cytosol] => 13,16,19-docosatrienoylcarnitine [cytosol] + L-carnitine [endoplasmic reticulum] | several | - | SLC22A5 | -
HMR_2875 | 10,13,16,19-docosatetraenoylcarnitine [cytosol] + L-carnitine [endoplasmic reticulum] => 10,13,16,19-docosatetraenoylcarnitine [endoplasmic reticulum] + L-carnitine [cytosol] | several | - | SLC22A5 | -
HMR_2875_REV: (reversible) | 10,13,16,19-docosatetraenoylcarnitine [endoplasmic reticulum] + L-carnitine [cytosol] => 10,13,16,19-docosatetraenoylcarnitine [cytosol] + L-carnitine [endoplasmic reticulum] | several | - | SLC22A5 | -
HMR_2878 | 12,15,18,21-tetracosatetraenoylcarnitine [cytosol] + L-carnitine [endoplasmic reticulum] => 12,15,18,21-tetracosatetraenoylcarnitine [endoplasmic reticulum] + L-carnitine [cytosol] | several | - | SLC22A5 | -
HMR_2878_REV: (reversible) | 12,15,18,21-tetracosatetraenoylcarnitine [endoplasmic reticulum] + L-carnitine [cytosol] => 12,15,18,21-tetracosatetraenoylcarnitine [cytosol] + L-carnitine [endoplasmic reticulum] | several | - | SLC22A5 | -
HMR_2898 | (4Z,7Z,10Z,13Z,16Z)-docosapentaenoylcarnitine [cytosol] + L-carnitine [endoplasmic reticulum] => (4Z,7Z,10Z,13Z,16Z)-docosapentaenoylcarnitine [endoplasmic reticulum] + L-carnitine [cytosol] | several | - | SLC22A5 | -
HMR_2898_REV: (reversible) | (4Z,7Z,10Z,13Z,16Z)-docosapentaenoylcarnitine [endoplasmic reticulum] + L-carnitine [cytosol] => (4Z,7Z,10Z,13Z,16Z)-docosapentaenoylcarnitine [cytosol] + L-carnitine [endoplasmic reticulum] | several | - | SLC22A5 | -
HMR_2902 | (13Z,16Z)-docosadienoylcarnitine [cytosol] + L-carnitine [endoplasmic reticulum] => (13Z,16Z)-docosadienoylcarnitine [endoplasmic reticulum] + L-carnitine [cytosol] | several | - | SLC22A5 | -
HMR_2902_REV: (reversible) | (13Z,16Z)-docosadienoylcarnitine [endoplasmic reticulum] + L-carnitine [cytosol] => (13Z,16Z)-docosadienoylcarnitine [cytosol] + L-carnitine [endoplasmic reticulum] | several | - | SLC22A5 | -
HMR_2904 | 10,13,16-docosatrienoylcarnitine [cytosol] + L-carnitine [endoplasmic reticulum] => 10,13,16-docosatrienoylcarnitine [endoplasmic reticulum] + L-carnitine [cytosol] | several | - | SLC22A5 | -
HMR_2904_REV: (reversible) | 10,13,16-docosatrienoylcarnitine [endoplasmic reticulum] + L-carnitine [cytosol] => 10,13,16-docosatrienoylcarnitine [cytosol] + L-carnitine [endoplasmic reticulum] | several | - | SLC22A5 | -
HMR_2913 | (15Z)-tetracosenoylcarnitine [cytosol] + L-carnitine [endoplasmic reticulum] => (15Z)-tetracosenoylcarnitine [endoplasmic reticulum] + L-carnitine [cytosol] | several | - | SLC22A5 | -
HMR_2913_REV: (reversible) | (15Z)-tetracosenoylcarnitine [endoplasmic reticulum] + L-carnitine [cytosol] => (15Z)-tetracosenoylcarnitine [cytosol] + L-carnitine [endoplasmic reticulum] | several | - | SLC22A5 | -
arm_HMR_2912_REV: (reversible) (arm) | (15Z)-tetracosenoylcarnitine + CoA => pmet_HMR_2912_REV | cytosol | - | CPT1A or CPT1C or CPT1B | -
HMR_2912_REVNo1: (reversible) (No1) | 0.0057438 prot_P50416 [extracellular] + pmet_HMR_2912_REV [cytosol] => (15Z)-tetracosenoyl-CoA [cytosol] + L-carnitine [cytosol] | several | - | CPT1A | -
arm_HMR_2912: (arm) | (15Z)-tetracosenoyl-CoA + L-carnitine => pmet_HMR_2912 | cytosol | - | CPT1A or CPT1C or CPT1B | -
HMR_2912No1: (No1) | 0.0057438 prot_P50416 [extracellular] + pmet_HMR_2912 [cytosol] => (15Z)-tetracosenoylcarnitine [cytosol] + CoA [cytosol] | several | - | CPT1A | -
HMR_2912No2: (No2) | 0.0057438 prot_Q8TCG5 [extracellular] + pmet_HMR_2912 [cytosol] => (15Z)-tetracosenoylcarnitine [cytosol] + CoA [cytosol] | several | - | CPT1C | -
HMR_2912No3: (No3) | 0.0057438 prot_Q92523 [extracellular] + pmet_HMR_2912 [cytosol] => (15Z)-tetracosenoylcarnitine [cytosol] + CoA [cytosol] | several | - | CPT1B | -
HMR_2787 | dodecanoylcarnitine [endoplasmic reticulum] + L-carnitine [cytosol] => dodecanoylcarnitine [cytosol] + L-carnitine [endoplasmic reticulum] | several | - | SLC22A5 | -
HMR_2787_REV: (reversible) | dodecanoylcarnitine [cytosol] + L-carnitine [endoplasmic reticulum] => dodecanoylcarnitine [endoplasmic reticulum] + L-carnitine [cytosol] | several | - | SLC22A5 | -
HMR_2788No1: (No1) | CoA [endoplasmic reticulum] + dodecanoylcarnitine [endoplasmic reticulum] + 7.215e-06 prot_P43155 [extracellular] => lauroyl-CoA [endoplasmic reticulum] + L-carnitine [endoplasmic reticulum] | several | - | CRAT | -
HMR_2788_REVNo1: (reversible) (No1) | lauroyl-CoA [endoplasmic reticulum] + L-carnitine [endoplasmic reticulum] + 7.215e-06 prot_P43155 [extracellular] => CoA [endoplasmic reticulum] + dodecanoylcarnitine [endoplasmic reticulum] | several | - | CRAT | -
HMR_2922 | (9Z,12Z,15Z,18Z,21Z)-tetracosapentaenoylcarnitine [cytosol] + L-carnitine [endoplasmic reticulum] => (9Z,12Z,15Z,18Z,21Z)-tetracosapentaenoylcarnitine [endoplasmic reticulum] + L-carnitine [cytosol] | several | - | SLC22A5 | -
HMR_2922_REV: (reversible) | (9Z,12Z,15Z,18Z,21Z)-tetracosapentaenoylcarnitine [endoplasmic reticulum] + L-carnitine [cytosol] => (9Z,12Z,15Z,18Z,21Z)-tetracosapentaenoylcarnitine [cytosol] + L-carnitine [endoplasmic reticulum] | several | - | SLC22A5 | -
arm_HMR_2921_REV: (reversible) (arm) | (9Z,12Z,15Z,18Z,21Z)-tetracosapentaenoylcarnitine + CoA => pmet_HMR_2921_REV | cytosol | - | CPT1A or CPT1C or CPT1B | -
HMR_2921_REVNo1: (reversible) (No1) | 0.0057438 prot_P50416 [extracellular] + pmet_HMR_2921_REV [cytosol] => (9Z,12Z,15Z,18Z,21Z)-tetracosapentaenoyl-CoA [cytosol] + L-carnitine [cytosol] | several | - | CPT1A | -
arm_HMR_2921: (arm) | (9Z,12Z,15Z,18Z,21Z)-tetracosapentaenoyl-CoA + L-carnitine => pmet_HMR_2921 | cytosol | - | CPT1A or CPT1C or CPT1B | -
HMR_2921No1: (No1) | 0.0057438 prot_P50416 [extracellular] + pmet_HMR_2921 [cytosol] => (9Z,12Z,15Z,18Z,21Z)-tetracosapentaenoylcarnitine [cytosol] + CoA [cytosol] | several | - | CPT1A | -
HMR_2921No2: (No2) | 0.0057438 prot_Q8TCG5 [extracellular] + pmet_HMR_2921 [cytosol] => (9Z,12Z,15Z,18Z,21Z)-tetracosapentaenoylcarnitine [cytosol] + CoA [cytosol] | several | - | CPT1C | -
HMR_2921No3: (No3) | 0.0057438 prot_Q92523 [extracellular] + pmet_HMR_2921 [cytosol] => (9Z,12Z,15Z,18Z,21Z)-tetracosapentaenoylcarnitine [cytosol] + CoA [cytosol] | several | - | CPT1B | -
HMR_2789 | L-carnitine [cytosol] + tridecanoylcarnitine [endoplasmic reticulum] => L-carnitine [endoplasmic reticulum] + tridecanoylcarnitine [cytosol] | several | - | SLC22A5 | -
HMR_2925 | (9Z,12Z,15Z,18Z)-tetracosatetraenoylcarnitine [cytosol] + L-carnitine [endoplasmic reticulum] => (9Z,12Z,15Z,18Z)-tetracosatetraenoylcarnitine [endoplasmic reticulum] + L-carnitine [cytosol] | several | - | SLC22A5 | -
HMR_2925_REV: (reversible) | (9Z,12Z,15Z,18Z)-tetracosatetraenoylcarnitine [endoplasmic reticulum] + L-carnitine [cytosol] => (9Z,12Z,15Z,18Z)-tetracosatetraenoylcarnitine [cytosol] + L-carnitine [endoplasmic reticulum] | several | - | SLC22A5 | -
arm_HMR_2924_REV: (reversible) (arm) | (9Z,12Z,15Z,18Z)-tetracosatetraenoylcarnitine + CoA => pmet_HMR_2924_REV | cytosol | - | CPT1A or CPT1C or CPT1B | -
HMR_2924_REVNo1: (reversible) (No1) | 0.0057438 prot_P50416 [extracellular] + pmet_HMR_2924_REV [cytosol] => (9Z,12Z,15Z,18Z)-tetracosatetraenoyl-CoA [cytosol] + L-carnitine [cytosol] | several | - | CPT1A | -
arm_HMR_2924: (arm) | (9Z,12Z,15Z,18Z)-tetracosatetraenoyl-CoA + L-carnitine => pmet_HMR_2924 | cytosol | - | CPT1A or CPT1C or CPT1B | -
HMR_2924No1: (No1) | 0.0057438 prot_P50416 [extracellular] + pmet_HMR_2924 [cytosol] => (9Z,12Z,15Z,18Z)-tetracosatetraenoylcarnitine [cytosol] + CoA [cytosol] | several | - | CPT1A | -
HMR_2924No2: (No2) | 0.0057438 prot_Q8TCG5 [extracellular] + pmet_HMR_2924 [cytosol] => (9Z,12Z,15Z,18Z)-tetracosatetraenoylcarnitine [cytosol] + CoA [cytosol] | several | - | CPT1C | -
HMR_2924No3: (No3) | 0.0057438 prot_Q92523 [extracellular] + pmet_HMR_2924 [cytosol] => (9Z,12Z,15Z,18Z)-tetracosatetraenoylcarnitine [cytosol] + CoA [cytosol] | several | - | CPT1B | -
HMR_2791 | L-carnitine [cytosol] + tetradecanoylcarnitine [endoplasmic reticulum] => L-carnitine [endoplasmic reticulum] + tetradecanoylcarnitine [cytosol] | several | - | SLC22A5 | -
HMR_2928 | (6Z,9Z,12Z,15Z,18Z)-tetracosapentaenoylcarnitine [cytosol] + L-carnitine [endoplasmic reticulum] => (6Z,9Z,12Z,15Z,18Z)-tetracosapentaenoylcarnitine [endoplasmic reticulum] + L-carnitine [cytosol] | several | - | SLC22A5 | -
HMR_2928_REV: (reversible) | (6Z,9Z,12Z,15Z,18Z)-tetracosapentaenoylcarnitine [endoplasmic reticulum] + L-carnitine [cytosol] => (6Z,9Z,12Z,15Z,18Z)-tetracosapentaenoylcarnitine [cytosol] + L-carnitine [endoplasmic reticulum] | several | - | SLC22A5 | -
arm_HMR_2927_REV: (reversible) (arm) | (6Z,9Z,12Z,15Z,18Z)-tetracosapentaenoylcarnitine + CoA => pmet_HMR_2927_REV | cytosol | - | CPT1A or CPT1C or CPT1B | -
HMR_2927_REVNo1: (reversible) (No1) | 0.0057438 prot_P50416 [extracellular] + pmet_HMR_2927_REV [cytosol] => (6Z,9Z,12Z,15Z,18Z)-tetracosapentaenoyl-CoA [cytosol] + L-carnitine [cytosol] | several | - | CPT1A | -
arm_HMR_2927: (arm) | (6Z,9Z,12Z,15Z,18Z)-tetracosapentaenoyl-CoA + L-carnitine => pmet_HMR_2927 | cytosol | - | CPT1A or CPT1C or CPT1B | -
HMR_2927No1: (No1) | 0.0057438 prot_P50416 [extracellular] + pmet_HMR_2927 [cytosol] => (6Z,9Z,12Z,15Z,18Z)-tetracosapentaenoylcarnitine [cytosol] + CoA [cytosol] | several | - | CPT1A | -
HMR_2927No2: (No2) | 0.0057438 prot_Q8TCG5 [extracellular] + pmet_HMR_2927 [cytosol] => (6Z,9Z,12Z,15Z,18Z)-tetracosapentaenoylcarnitine [cytosol] + CoA [cytosol] | several | - | CPT1C | -
HMR_2927No3: (No3) | 0.0057438 prot_Q92523 [extracellular] + pmet_HMR_2927 [cytosol] => (6Z,9Z,12Z,15Z,18Z)-tetracosapentaenoylcarnitine [cytosol] + CoA [cytosol] | several | - | CPT1B | -
HMR_2793 | L-carnitine [cytosol] + tetradecenoylcarnitine(5) [endoplasmic reticulum] => L-carnitine [endoplasmic reticulum] + tetradecenoylcarnitine(5) [cytosol] | several | - | SLC22A5 | -
HMR_2931 | (6Z,9Z,12Z,15Z,18Z,21Z)-tetracosahexaenoylcarnitine [cytosol] + L-carnitine [endoplasmic reticulum] => (6Z,9Z,12Z,15Z,18Z,21Z)-tetracosahexaenoylcarnitine [endoplasmic reticulum] + L-carnitine [cytosol] | several | - | SLC22A5 | -
HMR_2931_REV: (reversible) | (6Z,9Z,12Z,15Z,18Z,21Z)-tetracosahexaenoylcarnitine [endoplasmic reticulum] + L-carnitine [cytosol] => (6Z,9Z,12Z,15Z,18Z,21Z)-tetracosahexaenoylcarnitine [cytosol] + L-carnitine [endoplasmic reticulum] | several | - | SLC22A5 | -
arm_HMR_2930_REV: (reversible) (arm) | (6Z,9Z,12Z,15Z,18Z,21Z)-tetracosahexaenoylcarnitine + CoA => pmet_HMR_2930_REV | cytosol | - | CPT1A or CPT1C or CPT1B | -
HMR_2930_REVNo1: (reversible) (No1) | 0.0057438 prot_P50416 [extracellular] + pmet_HMR_2930_REV [cytosol] => (6Z,9Z,12Z,15Z,18Z,21Z)-tetracosahexaenoyl-CoA [cytosol] + L-carnitine [cytosol] | several | - | CPT1A | -
arm_HMR_2930: (arm) | (6Z,9Z,12Z,15Z,18Z,21Z)-tetracosahexaenoyl-CoA + L-carnitine => pmet_HMR_2930 | cytosol | - | CPT1A or CPT1C or CPT1B | -
HMR_2930No1: (No1) | 0.0057438 prot_P50416 [extracellular] + pmet_HMR_2930 [cytosol] => (6Z,9Z,12Z,15Z,18Z,21Z)-tetracosahexaenoylcarnitine [cytosol] + CoA [cytosol] | several | - | CPT1A | -
HMR_2930No2: (No2) | 0.0057438 prot_Q8TCG5 [extracellular] + pmet_HMR_2930 [cytosol] => (6Z,9Z,12Z,15Z,18Z,21Z)-tetracosahexaenoylcarnitine [cytosol] + CoA [cytosol] | several | - | CPT1C | -
HMR_2930No3: (No3) | 0.0057438 prot_Q92523 [extracellular] + pmet_HMR_2930 [cytosol] => (6Z,9Z,12Z,15Z,18Z,21Z)-tetracosahexaenoylcarnitine [cytosol] + CoA [cytosol] | several | - | CPT1B | -
HMR_2795 | L-carnitine [cytosol] + tetradecenoylcarnitine(7) [endoplasmic reticulum] => L-carnitine [endoplasmic reticulum] + tetradecenoylcarnitine(7) [cytosol] | several | - | SLC22A5 | -
HMR_2778_REV: (reversible) | L-carnitine [endoplasmic reticulum] + O-acetylcarnitine [cytosol] => L-carnitine [cytosol] + O-acetylcarnitine [endoplasmic reticulum] | several | - | SLC22A5 | -
HMR_2797 | L-carnitine [cytosol] + tetradecenoylcarnitine(9) [endoplasmic reticulum] => L-carnitine [endoplasmic reticulum] + tetradecenoylcarnitine(9) [cytosol] | several | - | SLC22A5 | -
HMR_2783_REV: (reversible) | L-carnitine [endoplasmic reticulum] + malonyl-carnitin [cytosol] => L-carnitine [cytosol] + malonyl-carnitin [endoplasmic reticulum] | several | - | SLC25A20 or SLC25A29 | -
HMR_2799 | L-carnitine [cytosol] + pentadecanoylcarnitine [endoplasmic reticulum] => L-carnitine [endoplasmic reticulum] + pentadecanoylcarnitine [cytosol] | several | - | SLC22A5 | -
HMR_2789_REV: (reversible) | L-carnitine [endoplasmic reticulum] + tridecanoylcarnitine [cytosol] => L-carnitine [cytosol] + tridecanoylcarnitine [endoplasmic reticulum] | several | - | SLC22A5 | -
HMR_2801 | L-carnitine [cytosol] + L-palmitoylcarnitine [endoplasmic reticulum] => L-carnitine [endoplasmic reticulum] + L-palmitoylcarnitine [cytosol] | several | - | SLC22A5 | -
HMR_2791_REV: (reversible) | L-carnitine [endoplasmic reticulum] + tetradecanoylcarnitine [cytosol] => L-carnitine [cytosol] + tetradecanoylcarnitine [endoplasmic reticulum] | several | - | SLC22A5 | -
HMR_2805 | hexadecenoylcarnitine(9) [endoplasmic reticulum] + L-carnitine [cytosol] => hexadecenoylcarnitine(9) [cytosol] + L-carnitine [endoplasmic reticulum] | several | - | SLC22A5 | -
HMR_2805_REV: (reversible) | hexadecenoylcarnitine(9) [cytosol] + L-carnitine [endoplasmic reticulum] => hexadecenoylcarnitine(9) [endoplasmic reticulum] + L-carnitine [cytosol] | several | - | SLC22A5 | -
HMR_2806_REVNo1: (reversible) (No1) | CoA [endoplasmic reticulum] + hexadecenoylcarnitine(9) [endoplasmic reticulum] + 7.215e-06 prot_P43155 [extracellular] => 7-hexadecenoyl-CoA [endoplasmic reticulum] + L-carnitine [endoplasmic reticulum] | several | - | CRAT | -
HMR_2806No1: (No1) | 7-hexadecenoyl-CoA [endoplasmic reticulum] + L-carnitine [endoplasmic reticulum] + 7.215e-06 prot_P43155 [extracellular] => CoA [endoplasmic reticulum] + hexadecenoylcarnitine(9) [endoplasmic reticulum] | several | - | CRAT | -
HMR_2793_REV: (reversible) | L-carnitine [endoplasmic reticulum] + tetradecenoylcarnitine(5) [cytosol] => L-carnitine [cytosol] + tetradecenoylcarnitine(5) [endoplasmic reticulum] | several | - | SLC22A5 | -
HMR_2807 | L-carnitine [cytosol] + palmitoleoyl-carnitine [endoplasmic reticulum] => L-carnitine [endoplasmic reticulum] + palmitoleoyl-carnitine [cytosol] | several | - | SLC22A5 | -
HMR_2795_REV: (reversible) | L-carnitine [endoplasmic reticulum] + tetradecenoylcarnitine(7) [cytosol] => L-carnitine [cytosol] + tetradecenoylcarnitine(7) [endoplasmic reticulum] | several | - | SLC22A5 | -
HMR_2811 | heptadecanoylcarnitine [endoplasmic reticulum] + L-carnitine [cytosol] => heptadecanoylcarnitine [cytosol] + L-carnitine [endoplasmic reticulum] | several | - | SLC22A5 | -
HMR_2811_REV: (reversible) | heptadecanoylcarnitine [cytosol] + L-carnitine [endoplasmic reticulum] => heptadecanoylcarnitine [endoplasmic reticulum] + L-carnitine [cytosol] | several | - | SLC22A5 | -
HMR_2812No1: (No1) | CoA [endoplasmic reticulum] + heptadecanoylcarnitine [endoplasmic reticulum] + 7.215e-06 prot_P43155 [extracellular] => heptadecanoyl-CoA [endoplasmic reticulum] + L-carnitine [endoplasmic reticulum] | several | - | CRAT | -
HMR_2812_REVNo1: (reversible) (No1) | heptadecanoyl-CoA [endoplasmic reticulum] + L-carnitine [endoplasmic reticulum] + 7.215e-06 prot_P43155 [extracellular] => CoA [endoplasmic reticulum] + heptadecanoylcarnitine [endoplasmic reticulum] | several | - | CRAT | -
HMR_2797_REV: (reversible) | L-carnitine [endoplasmic reticulum] + tetradecenoylcarnitine(9) [cytosol] => L-carnitine [cytosol] + tetradecenoylcarnitine(9) [endoplasmic reticulum] | several | - | SLC22A5 | -
HMR_2813 | heptadecenoylcarnitine(7) [endoplasmic reticulum] + L-carnitine [cytosol] => heptadecenoylcarnitine(7) [cytosol] + L-carnitine [endoplasmic reticulum] | several | - | SLC22A5 | -
HMR_2813_REV: (reversible) | heptadecenoylcarnitine(7) [cytosol] + L-carnitine [endoplasmic reticulum] => heptadecenoylcarnitine(7) [endoplasmic reticulum] + L-carnitine [cytosol] | several | - | SLC22A5 | -
HMR_2814_REVNo1: (reversible) (No1) | CoA [endoplasmic reticulum] + heptadecenoylcarnitine(7) [endoplasmic reticulum] + 7.215e-06 prot_P43155 [extracellular] => (10Z)-heptadecenoyl-CoA [endoplasmic reticulum] + L-carnitine [endoplasmic reticulum] | several | - | CRAT | -
HMR_2814No1: (No1) | (10Z)-heptadecenoyl-CoA [endoplasmic reticulum] + L-carnitine [endoplasmic reticulum] + 7.215e-06 prot_P43155 [extracellular] => CoA [endoplasmic reticulum] + heptadecenoylcarnitine(7) [endoplasmic reticulum] | several | - | CRAT | -
HMR_2799_REV: (reversible) | L-carnitine [endoplasmic reticulum] + pentadecanoylcarnitine [cytosol] => L-carnitine [cytosol] + pentadecanoylcarnitine [endoplasmic reticulum] | several | - | SLC22A5 | -
HMR_2815 | heptadecenoylcarnitine(8) [endoplasmic reticulum] + L-carnitine [cytosol] => heptadecenoylcarnitine(8) [cytosol] + L-carnitine [endoplasmic reticulum] | several | - | SLC22A5 | -
HMR_2815_REV: (reversible) | heptadecenoylcarnitine(8) [cytosol] + L-carnitine [endoplasmic reticulum] => heptadecenoylcarnitine(8) [endoplasmic reticulum] + L-carnitine [cytosol] | several | - | SLC22A5 | -
HMR_2816_REVNo1: (reversible) (No1) | CoA [endoplasmic reticulum] + heptadecenoylcarnitine(8) [endoplasmic reticulum] + 7.215e-06 prot_P43155 [extracellular] => 9-heptadecenoyl-CoA [endoplasmic reticulum] + L-carnitine [endoplasmic reticulum] | several | - | CRAT | -
HMR_2816No1: (No1) | 9-heptadecenoyl-CoA [endoplasmic reticulum] + L-carnitine [endoplasmic reticulum] + 7.215e-06 prot_P43155 [extracellular] => CoA [endoplasmic reticulum] + heptadecenoylcarnitine(8) [endoplasmic reticulum] | several | - | CRAT | -
HMR_2801_REV: (reversible) | L-carnitine [endoplasmic reticulum] + L-palmitoylcarnitine [cytosol] => L-carnitine [cytosol] + L-palmitoylcarnitine [endoplasmic reticulum] | several | - | SLC22A5 | -
HMR_2817: HMR 2817 | L-carnitine [cytosol] + stearoylcarnitine [endoplasmic reticulum] => L-carnitine [endoplasmic reticulum] + stearoylcarnitine [cytosol] | several | - | SLC22A5 | -
HMR_2807_REV: (reversible) | L-carnitine [endoplasmic reticulum] + palmitoleoyl-carnitine [cytosol] => L-carnitine [cytosol] + palmitoleoyl-carnitine [endoplasmic reticulum] | several | - | SLC22A5 | -
HMR_2821: HMR 2821 | L-carnitine [cytosol] + octadecenoylcarnitine(5) [endoplasmic reticulum] => L-carnitine [endoplasmic reticulum] + octadecenoylcarnitine(5) [cytosol] | several | - | SLC22A5 | -
HMR_2817_REV: (reversible) | L-carnitine [endoplasmic reticulum] + stearoylcarnitine [cytosol] => L-carnitine [cytosol] + stearoylcarnitine [endoplasmic reticulum] | several | - | SLC22A5 | -
HMR_2823 | L-carnitine [cytosol] + octadecenoylcarnitine(7) [endoplasmic reticulum] => L-carnitine [endoplasmic reticulum] + octadecenoylcarnitine(7) [cytosol] | several | - | SLC22A5 | -
HMR_2821_REV: (reversible) | L-carnitine [endoplasmic reticulum] + octadecenoylcarnitine(5) [cytosol] => L-carnitine [cytosol] + octadecenoylcarnitine(5) [endoplasmic reticulum] | several | - | SLC22A5 | -
HMR_2831 | L-carnitine [cytosol] + octadecenoylcarnitine(11) [endoplasmic reticulum] => L-carnitine [endoplasmic reticulum] + octadecenoylcarnitine(11) [cytosol] | several | - | SLC22A5 | -
HMR_2823_REV: (reversible) | L-carnitine [endoplasmic reticulum] + octadecenoylcarnitine(7) [cytosol] => L-carnitine [cytosol] + octadecenoylcarnitine(7) [endoplasmic reticulum] | several | - | SLC22A5 | -
HMR_2835 | L-carnitine [cytosol] + nonadecanoylcarnitine [endoplasmic reticulum] => L-carnitine [endoplasmic reticulum] + nonadecanoylcarnitine [cytosol] | several | - | SLC22A5 | -
HMR_2831_REV: (reversible) | L-carnitine [endoplasmic reticulum] + octadecenoylcarnitine(11) [cytosol] => L-carnitine [cytosol] + octadecenoylcarnitine(11) [endoplasmic reticulum] | several | - | SLC22A5 | -
HMR_2837 | eicosanoylcarnitine [endoplasmic reticulum] + L-carnitine [cytosol] => eicosanoylcarnitine [cytosol] + L-carnitine [endoplasmic reticulum] | several | - | SLC22A5 | -
HMR_2837_REV: (reversible) | eicosanoylcarnitine [cytosol] + L-carnitine [endoplasmic reticulum] => eicosanoylcarnitine [endoplasmic reticulum] + L-carnitine [cytosol] | several | - | SLC22A5 | -
HMR_2838No1: (No1) | CoA [endoplasmic reticulum] + eicosanoylcarnitine [endoplasmic reticulum] + 7.215e-06 prot_P43155 [extracellular] => eicosanoyl-CoA [endoplasmic reticulum] + L-carnitine [endoplasmic reticulum] | several | - | CRAT | -
HMR_2838_REVNo1: (reversible) (No1) | eicosanoyl-CoA [endoplasmic reticulum] + L-carnitine [endoplasmic reticulum] + 7.215e-06 prot_P43155 [extracellular] => CoA [endoplasmic reticulum] + eicosanoylcarnitine [endoplasmic reticulum] | several | - | CRAT | -
HMR_2835_REV: (reversible) | L-carnitine [endoplasmic reticulum] + nonadecanoylcarnitine [cytosol] => L-carnitine [cytosol] + nonadecanoylcarnitine [endoplasmic reticulum] | several | - | SLC22A5 | -
HMR_2839 | eicosenoylcarnitine(9) [endoplasmic reticulum] + L-carnitine [cytosol] => eicosenoylcarnitine(9) [cytosol] + L-carnitine [endoplasmic reticulum] | several | - | SLC22A5 | -
HMR_2839_REV: (reversible) | eicosenoylcarnitine(9) [cytosol] + L-carnitine [endoplasmic reticulum] => eicosenoylcarnitine(9) [endoplasmic reticulum] + L-carnitine [cytosol] | several | - | SLC22A5 | -
HMR_2840_REVNo1: (reversible) (No1) | CoA [endoplasmic reticulum] + eicosenoylcarnitine(9) [endoplasmic reticulum] + 7.215e-06 prot_P43155 [extracellular] => (11Z)-eicosenoyl-CoA [endoplasmic reticulum] + L-carnitine [endoplasmic reticulum] | several | - | CRAT | -
HMR_2840No1: (No1) | (11Z)-eicosenoyl-CoA [endoplasmic reticulum] + L-carnitine [endoplasmic reticulum] + 7.215e-06 prot_P43155 [extracellular] => CoA [endoplasmic reticulum] + eicosenoylcarnitine(9) [endoplasmic reticulum] | several | - | CRAT | -
HMR_2841_REV: (reversible) | eicosenoylcarnitine(11) [cytosol] + L-carnitine [endoplasmic reticulum] => eicosenoylcarnitine(11) [endoplasmic reticulum] + L-carnitine [cytosol] | several | - | SLC22A5 | -
HMR_2841 | eicosenoylcarnitine(11) [endoplasmic reticulum] + L-carnitine [cytosol] => eicosenoylcarnitine(11) [cytosol] + L-carnitine [endoplasmic reticulum] | several | - | SLC22A5 | -
HMR_2843_REV: (reversible) | eicosenoylcarnitine(7) [cytosol] + L-carnitine [endoplasmic reticulum] => eicosenoylcarnitine(7) [endoplasmic reticulum] + L-carnitine [cytosol] | several | - | SLC22A5 | -
HMR_2843 | eicosenoylcarnitine(7) [endoplasmic reticulum] + L-carnitine [cytosol] => eicosenoylcarnitine(7) [cytosol] + L-carnitine [endoplasmic reticulum] | several | - | SLC22A5 | -
HMR_2849_REV: (reversible) | heneicosanoylcarnitine [cytosol] + L-carnitine [endoplasmic reticulum] => heneicosanoylcarnitine [endoplasmic reticulum] + L-carnitine [cytosol] | several | - | SLC22A5 | -
HMR_2849 | heneicosanoylcarnitine [endoplasmic reticulum] + L-carnitine [cytosol] => heneicosanoylcarnitine [cytosol] + L-carnitine [endoplasmic reticulum] | several | - | SLC22A5 | -
HMR_2851_REV: (reversible) | docosanoylcarnitine [cytosol] + L-carnitine [endoplasmic reticulum] => docosanoylcarnitine [endoplasmic reticulum] + L-carnitine [cytosol] | several | - | SLC22A5 | -
HMR_2851: HMR 2851 | docosanoylcarnitine [endoplasmic reticulum] + L-carnitine [cytosol] => docosanoylcarnitine [cytosol] + L-carnitine [endoplasmic reticulum] | several | - | SLC22A5 | -
HMR_2853_REV: (reversible) | docosenoylcarnitine [cytosol] + L-carnitine [endoplasmic reticulum] => docosenoylcarnitine [endoplasmic reticulum] + L-carnitine [cytosol] | several | - | SLC22A5 | -
HMR_2853 | docosenoylcarnitine [endoplasmic reticulum] + L-carnitine [cytosol] => docosenoylcarnitine [cytosol] + L-carnitine [endoplasmic reticulum] | several | - | SLC22A5 | -
HMR_2855_REV: (reversible) | docosenoylcarnitine(11) [cytosol] + L-carnitine [endoplasmic reticulum] => docosenoylcarnitine(11) [endoplasmic reticulum] + L-carnitine [cytosol] | several | - | SLC22A5 | -
HMR_2855 | docosenoylcarnitine(11) [endoplasmic reticulum] + L-carnitine [cytosol] => docosenoylcarnitine(11) [cytosol] + L-carnitine [endoplasmic reticulum] | several | - | SLC22A5 | -
HMR_2857_REV: (reversible) | L-carnitine [endoplasmic reticulum] + octadecatrienoylcarnitine [cytosol] => L-carnitine [cytosol] + octadecatrienoylcarnitine [endoplasmic reticulum] | several | - | SLC22A5 | -
HMR_2857: HMR 2857 | L-carnitine [cytosol] + octadecatrienoylcarnitine [endoplasmic reticulum] => L-carnitine [endoplasmic reticulum] + octadecatrienoylcarnitine [cytosol] | several | - | SLC22A5 | -
HMR_2869_REV: (reversible) | docosahexaenoylcarnitine [cytosol] + L-carnitine [endoplasmic reticulum] => docosahexaenoylcarnitine [endoplasmic reticulum] + L-carnitine [cytosol] | several | - | SLC22A5 | -
HMR_2869 | docosahexaenoylcarnitine [endoplasmic reticulum] + L-carnitine [cytosol] => docosahexaenoylcarnitine [cytosol] + L-carnitine [endoplasmic reticulum] | several | - | SLC22A5 | -
HMR_2880_REV: (reversible) | L-carnitine [endoplasmic reticulum] + linoleic-carnitine [cytosol] => L-carnitine [cytosol] + linoleic-carnitine [endoplasmic reticulum] | several | - | SLC22A5 | -
HMR_2880 | L-carnitine [cytosol] + linoleic-carnitine [endoplasmic reticulum] => L-carnitine [endoplasmic reticulum] + linoleic-carnitine [cytosol] | several | - | SLC22A5 | -
HMR_2884_REV: (reversible) | gamma-linolenoylcarnitine [cytosol] + L-carnitine [endoplasmic reticulum] => gamma-linolenoylcarnitine [endoplasmic reticulum] + L-carnitine [cytosol] | several | - | SLC22A5 | -
HMR_2884: HMR 2884 | gamma-linolenoylcarnitine [endoplasmic reticulum] + L-carnitine [cytosol] => gamma-linolenoylcarnitine [cytosol] + L-carnitine [endoplasmic reticulum] | several | - | SLC22A5 | -
HMR_2888_REV: (reversible) | eicosatrienoylcarnitine [cytosol] + L-carnitine [endoplasmic reticulum] => eicosatrienoylcarnitine [endoplasmic reticulum] + L-carnitine [cytosol] | several | - | SLC22A5 | -
HMR_2888: HMR 2888 | eicosatrienoylcarnitine [endoplasmic reticulum] + L-carnitine [cytosol] => eicosatrienoylcarnitine [cytosol] + L-carnitine [endoplasmic reticulum] | several | - | SLC22A5 | -
HMR_2892_REV: (reversible) | arachidonyl-carnitine [cytosol] + L-carnitine [endoplasmic reticulum] => arachidonyl-carnitine [endoplasmic reticulum] + L-carnitine [cytosol] | several | - | SLC22A5 | -
HMR_2892 | arachidonyl-carnitine [endoplasmic reticulum] + L-carnitine [cytosol] => arachidonyl-carnitine [cytosol] + L-carnitine [endoplasmic reticulum] | several | - | SLC22A5 | -
HMR_2896_REV: (reversible) | L-carnitine [endoplasmic reticulum] + ocosatetraenoylcarnitine [cytosol] => L-carnitine [cytosol] + ocosatetraenoylcarnitine [endoplasmic reticulum] | several | - | SLC22A5 | -
HMR_2896 | L-carnitine [cytosol] + ocosatetraenoylcarnitine [endoplasmic reticulum] => L-carnitine [endoplasmic reticulum] + ocosatetraenoylcarnitine [cytosol] | several | - | SLC22A5 | -
HMR_2900_REV: (reversible) | eicosadienoylcarnitine [cytosol] + L-carnitine [endoplasmic reticulum] => eicosadienoylcarnitine [endoplasmic reticulum] + L-carnitine [cytosol] | several | - | SLC22A5 | -
HMR_2900 | eicosadienoylcarnitine [endoplasmic reticulum] + L-carnitine [cytosol] => eicosadienoylcarnitine [cytosol] + L-carnitine [endoplasmic reticulum] | several | - | SLC22A5 | -
HMR_2907_REV: (reversible) | L-carnitine [endoplasmic reticulum] + tricosanoylcarnitine [cytosol] => L-carnitine [cytosol] + tricosanoylcarnitine [endoplasmic reticulum] | several | - | SLC22A5 | -
HMR_2907 | L-carnitine [cytosol] + tricosanoylcarnitine [endoplasmic reticulum] => L-carnitine [endoplasmic reticulum] + tricosanoylcarnitine [cytosol] | several | - | SLC22A5 | -
HMR_2910_REV: (reversible) | L-carnitine [endoplasmic reticulum] + tetracosanoylcarnitine [cytosol] => L-carnitine [cytosol] + tetracosanoylcarnitine [endoplasmic reticulum] | several | - | SLC22A5 | -
HMR_2910 | L-carnitine [cytosol] + tetracosanoylcarnitine [endoplasmic reticulum] => L-carnitine [endoplasmic reticulum] + tetracosanoylcarnitine [cytosol] | several | - | SLC22A5 | -
HMR_2916_REV: (reversible) | hexacosanoylcarnitine [cytosol] + L-carnitine [endoplasmic reticulum] => hexacosanoylcarnitine [endoplasmic reticulum] + L-carnitine [cytosol] | several | - | SLC22A5 | -
HMR_2916 | hexacosanoylcarnitine [endoplasmic reticulum] + L-carnitine [cytosol] => hexacosanoylcarnitine [cytosol] + L-carnitine [endoplasmic reticulum] | several | - | SLC22A5 | -
arm_HMR_2915: (arm) | CoA + hexacosanoylcarnitine => pmet_HMR_2915 | cytosol | - | CPT1A or CPT1C or CPT1B | -
HMR_2915No1: (No1) | 0.0057438 prot_P50416 [extracellular] + pmet_HMR_2915 [cytosol] => hexacosanoyl-CoA [cytosol] + L-carnitine [cytosol] | several | - | CPT1A | -
arm_HMR_2915_REV: (reversible) (arm) | hexacosanoyl-CoA + L-carnitine => pmet_HMR_2915_REV | cytosol | - | CPT1A or CPT1C or CPT1B | -
HMR_2915_REVNo1: (reversible) (No1) | 0.0057438 prot_P50416 [extracellular] + pmet_HMR_2915_REV [cytosol] => CoA [cytosol] + hexacosanoylcarnitine [cytosol] | several | - | CPT1A | -
HMR_2915_REVNo2: (reversible) (No2) | 0.0057438 prot_Q8TCG5 [extracellular] + pmet_HMR_2915_REV [cytosol] => CoA [cytosol] + hexacosanoylcarnitine [cytosol] | several | - | CPT1C | -
HMR_2915_REVNo3: (reversible) (No3) | 0.0057438 prot_Q92523 [extracellular] + pmet_HMR_2915_REV [cytosol] => CoA [cytosol] + hexacosanoylcarnitine [cytosol] | several | - | CPT1B | -
HMR_2919 | hexacosenoylcarnitine [endoplasmic reticulum] + L-carnitine [cytosol] => hexacosenoylcarnitine [cytosol] + L-carnitine [endoplasmic reticulum] | several | - | SLC22A5 | -